Biosynthesis of nucleotide sugars - Paenibacillus barcinonensis
KEGG pathway pbac01250
Organism: Paenibacillus barcinonensis (Prokaryotes > Bacteria > Bacilli > Paenibacillus)
Derived from the reference map by orthology, which does not show that the pathway is active here.
Class: Pathway map

UDP-MurNAc biosynthesis, Fru-6P => UDP-MurNAc (module M00995, complete in this genome)
1. D-Fructose 6-phosphate => D-Glucosamine 6-phosphate. L-Glutamine + D-Fructose 6-phosphate <=> L-Glutamate + D-Glucosamine 6-phosphate (R00768, EC 2.6.1.16). Catalysed by glutamine---fructose-6-phosphate transaminase (isomerizing): glmS (HUB98_13245).
2. D-Glucosamine 6-phosphate => alpha-D-Glucosamine 1-phosphate. alpha-D-Glucosamine 1-phosphate <=> D-Glucosamine 6-phosphate (R02060, EC 5.4.2.10). Catalysed by phosphoglucosamine mutase: HUB98_13255.
3. alpha-D-Glucosamine 1-phosphate => N-Acetyl-alpha-D-glucosamine 1-phosphate. Acetyl-CoA + alpha-D-Glucosamine 1-phosphate <=> CoA + N-Acetyl-alpha-D-glucosamine 1-phosphate (R05332, EC 2.3.1.157). Catalysed by bifunctional UDP-N-acetylglucosamine pyrophosphorylase / glucosamine-1-phosphate N-acetyltransferase: glmU (HUB98_17270).
4. N-Acetyl-alpha-D-glucosamine 1-phosphate => UDP-N-acetyl-alpha-D-glucosamine. UTP + N-Acetyl-alpha-D-glucosamine 1-phosphate <=> Diphosphate + UDP-N-acetyl-alpha-D-glucosamine (R00416, EC 2.7.7.23). Catalysed by bifunctional UDP-N-acetylglucosamine pyrophosphorylase / glucosamine-1-phosphate N-acetyltransferase: glmU.
5. UDP-N-acetyl-alpha-D-glucosamine => UDP-N-acetyl-3-(1-carboxyvinyl)-D-glucosamine. Phosphoenolpyruvate + UDP-N-acetyl-alpha-D-glucosamine <=> UDP-N-acetyl-3-(1-carboxyvinyl)-D-glucosamine + Orthophosphate (R00660, EC 2.5.1.7). Catalysed by UDP-N-acetylglucosamine 1-carboxyvinyltransferase: murA (HUB98_08145), murA (HUB98_14355), HUB98_17685.
6. UDP-N-acetyl-3-(1-carboxyvinyl)-D-glucosamine => UDP-N-acetylmuramate. UDP-N-acetylmuramate + NAD+ <=> UDP-N-acetyl-3-(1-carboxyvinyl)-D-glucosamine + NADH + H+ (R03191, EC 1.3.1.98). Catalysed by UDP-N-acetylmuramate dehydrogenase: murB (HUB98_01140). Alternatively: UDP-N-acetylmuramate + NADP+ <=> UDP-N-acetyl-3-(1-carboxyvinyl)-D-glucosamine + NADPH + H+ (R03192, EC 1.3.1.98). Catalysed by UDP-N-acetylmuramate dehydrogenase: murB.

dTDP-L-Rha biosynthesis, Glc-1P => dTDP-L-Rha (module M00793, complete in this genome)
1. D-Glucose 1-phosphate => dTDP-glucose. dTTP + D-Glucose 1-phosphate <=> Diphosphate + dTDP-glucose (R02328, EC 2.7.7.24). Catalysed by glucose-1-phosphate thymidylyltransferase: HUB98_11500.
2. dTDP-glucose => dTDP-4-oxo-6-deoxy-D-glucose. dTDP-glucose <=> dTDP-4-oxo-6-deoxy-D-glucose + H2O (R06513, EC 4.2.1.46). Catalysed by dTDP-glucose 4,6-dehydratase: rfbB (HUB98_13905), HUB98_15800.
3. dTDP-4-oxo-6-deoxy-D-glucose <=> dTDP-4-dehydro-beta-L-rhamnose (R06514, EC 5.1.3.13). Catalysed by dTDP-4-dehydrorhamnose 3,5-epimerase: rfbC (HUB98_13910).
4. dTDP-4-dehydro-beta-L-rhamnose => dTDP-L-rhamnose. dTDP-L-rhamnose + NADP+ <=> dTDP-4-dehydro-beta-L-rhamnose + NADPH + H+ (R02777, EC 1.1.1.133). Catalysed by dTDP-4-dehydrorhamnose reductase: HUB98_11280, rfbD (HUB98_13900).

UDP-Glc biosynthesis, Glc => UDP-Glc (module M00549, complete in this genome)
1. alpha-D-Glucose => alpha-D-Glucose 6-phosphate. ATP + alpha-D-Glucose <=> ADP + alpha-D-Glucose 6-phosphate (R01786, EC 2.7.1.2). Catalysed by glucokinase: HUB98_02055, HUB98_17925.
2. alpha-D-Glucose 6-phosphate => D-Glucose 1-phosphate. D-Glucose 1-phosphate <=> alpha-D-Glucose 6-phosphate (R00959, EC 5.4.2.2). Catalysed by phosphoglucomutase: HUB98_14310.
3. D-Glucose 1-phosphate => UDP-glucose. UTP + D-Glucose 1-phosphate <=> Diphosphate + UDP-glucose (R00289, EC 2.7.7.9). Catalysed by UTP--glucose-1-phosphate uridylyltransferase: galU (HUB98_13915), galU (HUB98_23175).

UDP-Gal biosynthesis, Gal => UDP-Gal (module M00554, complete in this genome)
1. alpha-D-Galactose => alpha-D-Galactose 1-phosphate. ATP + alpha-D-Galactose <=> ADP + alpha-D-Galactose 1-phosphate (R01092, EC 2.7.1.6). Catalysed by galactokinase: HUB98_10430, HUB98_21965.
2. alpha-D-Galactose 1-phosphate => UDP-alpha-D-galactose. UDP-glucose + alpha-D-Galactose 1-phosphate <=> D-Glucose 1-phosphate + UDP-alpha-D-galactose (R00955, EC 2.7.7.12). Catalysed by UDPglucose--hexose-1-phosphate uridylyltransferase: HUB98_10420.

UDP-Xyl/L-Ara biosynthesis, UDP-Glc => UDP-Xyl => UDP-L-Ala (module M00997, partly present)
1. UDP-glucose => UDP-glucuronate. UDP-glucose + H2O + 2 NAD+ <=> UDP-glucuronate + 2 NADH + 2 H+ (R00286, EC 1.1.1.22). Catalysed by UDPglucose 6-dehydrogenase: HUB98_23230.
2. UDP-glucuronate => UDP-D-xylose. UDP-glucuronate <=> UDP-D-xylose + CO2 (R01384, EC 4.1.1.35). Catalysed by UDP-glucuronate decarboxylase: HUB98_23185.
3. UDP-D-xylose <=> UDP-L-arabinose. Reaction R01473. No gene is listed for this step.

GDP-Man biosynthesis, Fru-6P => GDP-Man (module M01000, partly present)
1. D-Fructose 6-phosphate <=> D-Mannose 6-phosphate. D-Mannose 6-phosphate <=> D-Fructose 6-phosphate (R00772, EC 5.3.1.8). Catalysed by mannose-6-phosphate isomerase: HUB98_25070.
2. D-Mannose 6-phosphate => D-Mannose 1-phosphate. Reaction R01818. No gene is listed for this step.
3. D-Mannose 1-phosphate => GDP-mannose. GTP + D-Mannose 1-phosphate <=> Diphosphate + GDP-mannose (R00885, EC 2.7.7.13). Catalysed by mannose-1-phosphate guanylyltransferase: HUB98_23225.

Further reactions
  UDP-N-acetyl-alpha-D-glucosamine => UDP-2-acetamido-2,6-dideoxy-beta-L-arabino-hexos-4-ulose. UDP-N-acetyl-alpha-D-glucosamine <=> UDP-2-acetamido-2,6-dideoxy-beta-L-arabino-hexos-4-ulose + H2O (R09697, EC 4.2.1.115). Catalysed by UDP-N-acetylglucosamine 4,6-dehydratase: HUB98_11285.
  UDP-N-acetyl-alpha-D-glucosamine => UDP-N-acetyl-2-amino-2-deoxy-D-glucuronate. UDP-N-acetyl-alpha-D-glucosamine + 2 NAD+ + H2O <=> UDP-N-acetyl-2-amino-2-deoxy-D-glucuronate + 2 NADH + 2 H+ (R00421, EC 1.1.1.136). Catalysed by UDP-N-acetyl-D-glucosamine dehydrogenase: HUB98_07315.
  1,6-Anhydro-N-acetyl-beta-muramate => N-Acetylmuramic acid 6-phosphate. ATP + 1,6-Anhydro-N-acetyl-beta-muramate + H2O <=> ADP + N-Acetylmuramic acid 6-phosphate (R12755, EC 2.7.1.170). Catalysed by anhydro-N-acetylmuramic acid kinase: HUB98_18880.
  UDP-N-acetyl-alpha-D-glucosamine <=> UDP-N-acetyl-D-mannosamine (R00420, EC 5.1.3.14). Catalysed by UDP-N-acetylglucosamine 2-epimerase (non-hydrolysing): wecB (HUB98_11290), wecB (HUB98_14415).
  UDP-glucose <=> UDP-alpha-D-galactose (R00291, EC 5.1.3.2). Catalysed by UDP-glucose 4-epimerase: galE (HUB98_10425).
  D-Glucose 1-phosphate => ADP-glucose. ATP + D-Glucose 1-phosphate <=> Diphosphate + ADP-glucose (R00948, EC 2.7.7.27). Catalysed by glucose-1-phosphate adenylyltransferase: HUB98_00025, glgD (HUB98_00030), HUB98_03340.
  alpha-D-Glucose 6-phosphate <=> D-Fructose 6-phosphate (R13199, EC 5.3.1.9). Catalysed by glucose-6-phosphate isomerase: HUB98_23780.
  D-Fructose => D-Fructose 6-phosphate. ATP + D-Fructose <=> ADP + D-Fructose 6-phosphate (R00760, EC 2.7.1.4). Catalysed by fructokinase: HUB98_25385.

Modules complete in this genome
  UDP-Glc biosynthesis, Glc => UDP-Glc (M00549)
  UDP-Gal biosynthesis, Gal => UDP-Gal (M00554)
  dTDP-L-Rha biosynthesis, Glc-1P => dTDP-L-Rha (M00793)
  UDP-GlcNAc biosynthesis, prokaryotes, Fru-6P => UDP-GlcNAc (M00909)
  UDP-MurNAc biosynthesis, Fru-6P => UDP-MurNAc (M00995)
